Alternate Carbon Metabolism in an organism or community that the file does not name
Subsystem of W291_S157.asm1 (Gibbons-Lab/2023_cdiff_venturelli), a genome-scale metabolic model of an organism or community that the file does not name. It holds 71 reactions and 71 genes.
The model file names no subsystems; reactions are grouped by the subsystem or pathway that their identifiers have in BiGG, VMH, KEGG or MetaCyc, so a group may be only a fragment of its pathway.

1. Arbutin 6-phosphate glucohydrolase, EC 3.2.1.86
   Arbutin 6-phosphate + H2O -> D-Glucose 6-phosphate + Hydroquinone  (cytosol)
   Genes: W291_S157_k141_142_108 or W291_S157_k141_142_73 or (W291_S157_k141_142_241 and W291_S157_k141_142_73)
   MetaNetX MNXR95165

2. Phosphoglucomutase, EC 5.4.2.2, 5.4.2.5, 5.4.2.8
   D-Glucose 1-phosphate <-> D-Glucose 6-phosphate  (cytosol)
   Genes: W291_S157_k141_142_266
   KEGG R08639; MetaNetX MNXR102548

3. Acetyl-CoA:acetoacetyl-CoA transferase, EC 2.8.3.8, 2.8.3.9
   Acetoacetate + Acetyl-CoA -> Acetoacetyl-CoA + Acetate  (cytosol)
   Genes: W291_S157_k141_79_163 and W291_S157_k141_79_164
   Rhea 27806, 27807; KEGG R01359; MetaNetX MNXR95193

4. N-acetylmuramate 6-phosphate hydrolase, EC 4.2.1.126
   N-acetylmuramate 6-phosphate + H2O -> N-Acetyl-D-glucosamine 6-phosphate + D-Lactate  (cytosol)
   Genes: W291_S157_k141_142_140
   Rhea 26410, 26411; KEGG R08555; MetaNetX MNXR95273

5. N-acetylglucosamine-6-phosphate deacetylase, EC 3.5.1.25
   N-Acetyl-D-glucosamine 6-phosphate + H2O -> Acetate + D-Glucosamine 6-phosphate  (cytosol)
   Genes: W291_S157_k141_77_38 or W291_S157_k141_97_56
   Rhea 22936, 22937; KEGG R02059; MetaNetX MNXR95528

6. Glucosamine-6-phosphate deaminase, EC 3.5.99.6
   D-Glucosamine 6-phosphate + H2O -> D-Fructose 6-phosphate + Ammonium  (cytosol)
   Genes: W291_S157_k141_97_57
   KEGG R00765; MetaNetX MNXR99905

7. D-fructose 6-phosphate phosphatase
   D-Fructose 6-phosphate + H2O -> D-Fructose + Phosphate  (cytosol)
   Genes: W291_S157_k141_116_23 or W291_S157_k141_130_58
   MetaNetX MNXR99077

8. Hexokinase (D-fructose:ATP), EC 2.7.1.1, 2.7.1.4
   ATP + D-Fructose -> ADP + D-Fructose 6-phosphate + H+  (cytosol)
   Genes: W291_S157_k141_89_16
   KEGG R00867; MetaNetX MNXR100614

9. Mannitol-1-phosphate 5-dehydrogenase, EC 1.1.1.17
   D-Mannitol 1-phosphate + NAD+ <-> D-Fructose 6-phosphate + H+ + NADH  (cytosol)
   Genes: W291_S157_k141_130_30
   Rhea 19661, 19662; KEGG R02703; MetaNetX MNXR101311

10. Mannose-6-phosphate isomerase, EC 5.3.1.8
   D-Mannose 6-phosphate <-> D-Fructose 6-phosphate  (cytosol)
   Genes: W291_S157_k141_130_195
   KEGG R01819; MetaNetX MNXR101382

11. Sorbitol-6-phosphate dehydrogenase, EC 1.1.1.140
   NAD+ + D-Sorbitol 6-phosphate <-> D-Fructose 6-phosphate + H+ + NADH  (cytosol)
   Genes: W291_S157_k141_93_48
   Rhea 19837, 19838; KEGG R05607; MetaNetX MNXR104285

12. Xylose isomerase, EC 5.3.1.5
   D-Glucose <-> D-Fructose  (cytosol)
   Genes: W291_S157_k141_142_123 or W291_S157_k141_94_162
   Rhea 28546, 28547; KEGG R00307; MetaNetX MNXR105254

13. N-acetylmannosamine 6-phosphate epimerase, EC 5.1.3.9
   N-Acetyl-D-mannosamine 6-phosphate <-> N-Acetyl-D-glucosamine 6-phosphate  (cytosol)
   Genes: W291_S157_k141_114_169
   Rhea 25257, 25258; KEGG R02087; MetaNetX MNXR95804

14. N-Acetylneuraminate lyase, EC 4.1.3.3
   N-Acetylneuraminate -> N-Acetyl-D-mannosamine + Pyruvate  (cytosol)
   Genes: W291_S157_k141_114_168
   Rhea 23296, 23297; KEGG R01811; MetaNetX MNXR95296

15. N-acetyl-D-mannosamine kinase, EC 2.7.1.60
   N-Acetyl-D-mannosamine + ATP -> N-Acetyl-D-mannosamine 6-phosphate + ADP + H+  (cytosol)
   Genes: W291_S157_k141_114_119
   Rhea 25253, 25254; KEGG R02705; MetaNetX MNXR95805

16. Adenosine hydrolase, EC 3.2.2.1, 3.2.2.7, 3.2.2.8
   Adenosine + H2O -> Adenine + D-Ribose  (cytosol)
   Genes: W291_S157_k141_120_38
   Rhea 18669, 18670; KEGG R01245; MetaNetX MNXR95459

17. Ribokinase, EC 2.7.1.15
   ATP + D-Ribose -> ADP + H+ + Alpha-D-Ribose 5-phosphate  (cytosol)
   Genes: W291_S157_k141_84_198
   MetaNetX MNXR103431

18. Phosphopentomutase, EC 5.4.2.2, 5.4.2.7
   Alpha-D-Ribose 1-phosphate <-> Alpha-D-Ribose 5-phosphate  (cytosol)
   Genes: W291_S157_k141_139_11
   MetaNetX MNXR103115

19. Ribose 5-phosphate phosphatase
   H2O + Alpha-D-Ribose 5-phosphate -> Phosphate + D-Ribose  (cytosol)
   Genes: W291_S157_k141_116_23 or W291_S157_k141_130_58
   MetaNetX MNXR103410

20. Alcohol dehydrogenase (glycerol), EC 1.1.1.21, 1.1.1.72
   D-Glyceraldehyde + H+ + NADH <-> Glycerol + NAD+  (cytosol)
   Genes: W291_S157_k141_142_179 or W291_S157_k141_142_219 or W291_S157_k141_142_281 or W291_S157_k141_84_172 or W291_S157_k141_94_20
   Rhea 30027, 30028; KEGG R01036; MetaNetX MNXR95709

21. Glycerol dehydrogenase, EC 1.1.1.6
   Glycerol + NAD+ -> Dihydroxyacetone + H+ + NADH  (cytosol)
   Rhea 13769, 13770; KEGG R01034; MetaNetX MNXR100326

22. Aldehyde dehydrogenase (butanal, NAD)
   Butanal + H2O + NAD+ -> Butyrate (n-C4:0) + 2 H+ + NADH  (cytosol)
   MetaNetX MNXR95755

23. Acetyl-CoA:butyrate-CoA transferase, EC 2.8.3.8
   Acetyl-CoA + Butyrate (n-C4:0) -> Acetate + Butanoyl-CoA  (cytosol)
   Genes: W291_S157_k141_79_163 and W291_S157_k141_79_164
   MetaNetX MNXR96217

24. Altronate hydrolase, EC 4.2.1.7
   D-Altronate -> 2-Dehydro-3-deoxy-D-gluconate + H2O  (cytosol)
   Genes: W291_S157_k141_142_183 or W291_S157_k141_142_251
   Rhea 15957, 15958; KEGG R01540; MetaNetX MNXR138045

25. 2-dehydro-3-deoxygluconokinase, EC 2.7.1.178, 2.7.1.45
   2-Dehydro-3-deoxy-D-gluconate + ATP -> 2-Dehydro-3-deoxy-D-gluconate 6-phosphate + ADP + H+  (cytosol)
   Genes: W291_S157_k141_98_52
   Rhea 14797, 14798; KEGG R01541; MetaNetX MNXR138209

26. L-ascorbate 6-phosphate lactonase, EC 3.1.1.-
   L-ascorbate-6-phosphate + H2O -> 3-keto-L-gulonate-6-phosphate + H+  (cytosol)
   Rhea 28803, 28804; KEGG R07677; MetaNetX MNXR138067

27. 3-keto-L-gulonate 6-phosphate decarboxylase, EC 4.1.1.85
   3-keto-L-gulonate-6-phosphate + H+ -> CO2 + L-Xylulose 5-phosphate  (cytosol)
   Rhea 14353, 14354; KEGG R07125; MetaNetX MNXR100935

28. L-xylulose 5-phosphate 3-epimerase, EC 5.-.-.-, 5.1.3.22
   L-Xylulose 5-phosphate -> L-Ribulose 5-phosphate  (cytosol)
   Rhea 18497, 18498; KEGG R03244; MetaNetX MNXR105224

29. L-ribulose-phosphate 4-epimerase, EC 5.1.3.4
   L-Ribulose 5-phosphate <-> D-Xylulose 5-phosphate  (cytosol)
   Genes: W291_S157_k141_114_206
   Rhea 22368, 22369; KEGG R05850; MetaNetX MNXR103434

30. 6-phospho-beta-glucosidase
   6-Phospho-beta-D-glucosyl-(1,4)-D-glucose + H2O -> D-Glucose 6-phosphate + D-Glucose  (cytosol)
   Genes: W291_S157_k141_142_108 or W291_S157_k141_142_73
   MetaNetX MNXR96242

31. 3,5-cyclic-nucleotide phosphodiesterase
   Cyclic diguanosine monophosphate + H2O -> 5-Phosphoguanylyl(3->5)guanosine + H+  (cytosol)
   Genes: W291_S157_k141_108_50 or W291_S157_k141_126_171 or W291_S157_k141_79_150 or W291_S157_k141_84_96 or W291_S157_k141_93_59
   MetaNetX MNXR96524

32. Diacetylchitobiose-6-phosphate hydrolase
   Diacetylchitobiose-6-phosphate + H2O -> N-Acetyl-D-glucosamine 6-phosphate + N-Acetyl-D-glucosamine  (cytosol)
   Genes: W291_S157_k141_142_242
   MetaNetX MNXR96671

33. 2,4-dihydroxyhept-2-ene-1,7-dioic acid aldolase, EC 4.1.2.52
   2,4-Dihydroxyhept-2-enedioate -> Pyruvate + Succinic semialdehyde  (cytosol)
   KEGG R01647; MetaNetX MNXR138233

34. Deoxyribokinase, EC 2.7.1.15
   ATP + Deoxyribose -> 2-Deoxy-D-ribose 5-phosphate + ADP + H+  (cytosol)
   Genes: W291_S157_k141_84_198
   KEGG R02750; MetaNetX MNXR97781

35. Deoxyribose-phosphate aldolase, EC 4.1.2.4
   2-Deoxy-D-ribose 5-phosphate -> Acetaldehyde + Glyceraldehyde 3-phosphate  (cytosol)
   Genes: W291_S157_k141_92_71
   Rhea 12821, 12822; KEGG R01066; MetaNetX MNXR97787

36. Aldehyde dehydrogenase (acetaldehyde, NAD), EC 1.2.1.3, 1.2.1.5
   Acetaldehyde + H2O + NAD+ -> Acetate + 2 H+ + NADH  (cytosol)
   Genes: W291_S157_k141_114_132
   Rhea 25294, 25295; KEGG R00710; MetaNetX MNXR95749

37. Tagatose-bisphosphate aldolase, EC 4.1.2.40
   D-Tagatose 1,6-biphosphate <-> Dihydroxyacetone phosphate + Glyceraldehyde 3-phosphate  (cytosol)
   Genes: W291_S157_k141_142_113 or W291_S157_k141_77_33
   Rhea 22948, 22949; KEGG R01069; MetaNetX MNXR104798

38. L-fuculose 1-phosphate aldolase, EC 4.1.2.17
   L-Fuculose 1-phosphate <-> Dihydroxyacetone phosphate + L-Lactaldehyde  (cytosol)
   Genes: W291_S157_k141_114_205 or W291_S157_k141_85_15
   Rhea 12933, 12934; KEGG R02262; MetaNetX MNXR99470

39. Lactaldehyde dehydrogenase, EC 1.2.1.22
   H2O + L-Lactaldehyde + NAD+ -> 2 H+ + L-Lactate + NADH  (cytosol)
   Genes: W291_S157_k141_114_132
   Rhea 14277, 14278; KEGG R01446; MetaNetX MNXR101018

40. Lacaldehyde reductase (S-propane-1,2-diol forming), EC 1.1.1.77
   H+ + L-Lactaldehyde + NADH <-> (S)-Propane-1,2-diol + NAD+  (cytosol)
   Genes: W291_S157_k141_84_172
   Rhea 15933, 15934; KEGG R02258; MetaNetX MNXR95714

41. D-fructose 1-phosphate phosphatase
   D-Fructose 1-phosphate + H2O -> D-Fructose + Phosphate  (cytosol)
   Genes: W291_S157_k141_116_23 or W291_S157_k141_130_58

42. Fructose-1-phosphate kinase, EC 2.7.1.56
   ATP + D-Fructose 1-phosphate -> ADP + D-Fructose 1,6-bisphosphate + H+  (cytosol)
   Genes: W291_S157_k141_114_198
   Rhea 14213, 14214; MetaNetX MNXR99652

43. Glycerol-3-phosphatase, EC 3.1.3.2, 3.1.3.21
   Glycerol 3-phosphate + H2O -> Glycerol + Phosphate  (cytosol)
   Genes: W291_S157_k141_116_23
   KEGG R00841; MetaNetX MNXR99894

44. Galactitol-1-phosphate dehydrogenase, EC 1.1.1.251
   Galactitol 1-phosphate + NAD+ <-> H+ + NADH + D-Tagatose 6-phosphate  (cytosol)
   Genes: W291_S157_k141_130_23
   KEGG R05571; MetaNetX MNXR100275

45. Phosphofructokinase, EC 2.7.1.11, 2.7.1.144, 2.7.1.56
   ATP + D-Tagatose 6-phosphate -> ADP + H+ + D-Tagatose 1,6-biphosphate  (cytosol)
   Genes: W291_S157_k141_77_36
   Rhea 12420, 12421; KEGG R03236; MetaNetX MNXR102509

46. Gluconokinase, EC 2.7.1.12
   ATP + D-Gluconate -> 6-Phospho-D-gluconate + ADP + H+  (cytosol)
   Rhea 19433, 19434; KEGG R01737; MetaNetX MNXR100390

47. 2-O-alpha-mannosyl-6-phosphate-D-glycerate hydrolase, EC 3.2.1.170
   H2O + 2(alpha-D-Mannosyl-6-phosphate)-D-glycerate -> (R)-Glycerate + D-Mannose 6-phosphate  (cytosol)
   Genes: W291_S157_k141_142_102 or W291_S157_k141_79_53
   KEGG R09645; MetaNetX MNXR101397

48. Tartronate semialdehyde reductase, EC 1.1.1.60
   2-Hydroxy-3-oxopropanoate + H+ + NADH <-> (R)-Glycerate + NAD+  (cytosol)
   Genes: W291_S157_k141_142_311
   Rhea 18845, 18846; KEGG R01745; MetaNetX MNXR100682

49. Mannose 6-phosphate phosphatase
   H2O + D-Mannose 6-phosphate -> D-Mannose + Phosphate  (cytosol)
   Genes: W291_S157_k141_116_23 or W291_S157_k141_130_58
   Rhea 28554, 28555; MetaNetX MNXR101671

50. Hexokinase (D-mannose:ATP), EC 2.7.1.1, 2.7.1.7
   ATP + D-Mannose -> ADP + H+ + D-Mannose 6-phosphate  (cytosol)
   Genes: W291_S157_k141_114_164
   Rhea 11028, 11029; KEGG R01326; MetaNetX MNXR95795

51. Phosphomannomutase, EC 5.4.2.8
   D-Mannose 1-phosphate <-> D-Mannose 6-phosphate  (cytosol)
   Genes: W291_S157_k141_116_7
   Rhea 11140, 11141; KEGG R01818; MetaNetX MNXR101729

52. Maltodextrin phosphorylase (maltohexaose), EC 2.4.1.1
   Maltohexaose + Phosphate <-> D-Glucose 1-phosphate + Maltopentaose  (cytosol)
   Rhea 29683, 29684; MetaNetX MNXR101633

53. UDPglucose--hexose-1-phosphate uridylyltransferase, EC 2.7.7.12
   Alpha-D-Galactose 1-phosphate + UDPglucose <-> D-Glucose 1-phosphate + UDPgalactose  (cytosol)
   Genes: W291_S157_k141_126_29
   Rhea 13989, 13990; KEGG R00955; MetaNetX MNXR143436

54. UDPglucose 4-epimerase, EC 5.1.3.2
   UDPglucose <-> UDPgalactose  (cytosol)
   Genes: W291_S157_k141_116_18 or W291_S157_k141_79_201
   Rhea 22168, 22169; KEGG R00291; MetaNetX MNXR143428

55. Maltooligosyltrehalose synthase (maltopentaose)
   Maltopentaose -> Maltotriosyltrehalose  (cytosol)
   MetaNetX MNXR101712

56. Maltooligosyltrehalose trehalohydrolase (maltotriosyltrehalose)
   H2O + Maltotriosyltrehalose -> Maltotriose + Trehalose  (cytosol)
   MetaNetX MNXR101707

57. Maltodextrin glucosidase (maltotriose), EC 3.2.1.20
   H2O + Maltotriose -> D-Glucose + Maltose  (cytosol)
   Genes: W291_S157_k141_142_116
   MetaNetX MNXR101619

58. TREP
   Phosphate + Trehalose -> D-Glucose 1-phosphate + D-Glucose  (cytosol)
   Genes: W291_S157_k141_142_58

59. 2-Oxobutanoate formate lyase, EC 2.3.1.54
   2-Oxobutanoate + CoA -> Formate + Propanoyl-CoA  (cytosol)
   Genes: W291_S157_k141_115_108 or W291_S157_k141_115_109 or W291_S157_k141_139_138 or W291_S157_k141_93_57 or W291_S157_k141_93_58
   Rhea 28054, 28055; KEGG R06987; MetaNetX MNXR102135

60. Phosphate acetyltransferase, EC 2.3.1.222, 2.3.1.8
   Phosphate + Propanoyl-CoA -> CoA + Propanoyl phosphate  (cytosol)
   Genes: W291_S157_k141_79_169
   Rhea 28046, 28047; KEGG R00921; MetaNetX MNXR102416

61. Phosphoglycolate phosphatase, EC 3.1.3.18
   2-Phosphoglycolate + H2O -> Glycolate + Phosphate  (cytosol)
   Genes: W291_S157_k141_98_16
   Rhea 14369, 14370; KEGG R01334; MetaNetX MNXR102543

62. Glycolate oxidase
   Glycolate + Menaquinone 8 -> Glyoxylate + Menaquinol 8  (cytosol)
   Genes: W291_S157_k141_139_62
   MetaNetX MNXR100340

63. Sucrose hydrolyzing enzyme, EC 2.4.1.10, 2.4.1.4, 2.4.1.9, 3.2.1.10, 3.2.1.20, 3.2.1.26, 3.2.1.48
   H2O + Sucrose -> D-Fructose + D-Glucose  (cytosol)
   Genes: W291_S157_k141_89_17
   KEGG R00801, R06087; MetaNetX MNXR104638

64. Tagaturonate reductase, EC 1.1.1.58
   D-Altronate + NAD+ <-> H+ + NADH + D-Tagaturonate  (cytosol)
   Rhea 17813, 17814; KEGG R02555; MetaNetX MNXR104710

65. Trehalose-6-phosphate hydrolase, EC 3.2.1.122, 3.2.1.93
   H2O + Alpha,alpha'-Trehalose 6-phosphate -> D-Glucose 6-phosphate + D-Glucose  (cytosol)
   Genes: W291_S157_k141_142_96
   Rhea 23008, 23009; KEGG R00837, R06113; MetaNetX MNXR104925

66. Xylose isomerase, EC 5.3.1.5
   D-Xylose <-> D-Xylulose  (cytosol)
   Genes: W291_S157_k141_142_123 or W291_S157_k141_79_197
   Rhea 22816, 22817; KEGG R01432; MetaNetX MNXR105253

67. Xylulokinase, EC 2.7.1.17
   ATP + D-Xylulose -> ADP + H+ + D-Xylulose 5-phosphate  (cytosol)
   Genes: W291_S157_k141_142_122
   Rhea 10964, 10965; KEGG R01639; MetaNetX MNXR105255

68. Gamma-glutamyl-gamma aminobutyric acid dehydrogenase, EC 1.2.1.-
   Gamma-glutamyl-gamma-butyraldehyde + H2O + NADP+ <-> Gamma-glutamyl-gamma aminobutyric acid + 2 H+ + NADPH  (cytosol)
   Rhea 28410, 28411; KEGG R07418; MetaNetX MNXR100113

69. Gamma-glutamyl-gamma-aminobutyric acid hydrolase, EC 3.5.1.94
   Gamma-glutamyl-gamma aminobutyric acid + H2O -> 4-Aminobutanoate + L-Glutamate  (cytosol)
   Genes: W291_S157_k141_139_46
   Rhea 19737, 19738; KEGG R07419; MetaNetX MNXR100114

70. Gamma glutamyl putrescine synthase, EC 6.3.1.11
   ATP + L-Glutamate + Putrescine -> ADP + Gamma-glutamyl-putrescine + H+ + Phosphate  (cytosol)
   MetaNetX MNXR100132

71. Gamma glutamyl putrescine oxidase
   Gamma-glutamyl-putrescine + H2O + O2 -> Gamma-glutamyl-gamma-butyraldehyde + Hydrogen peroxide + Ammonium  (cytosol)
   MetaNetX MNXR100131